One subsystem of GCA_014931415.1 (dienerlab/2026_strain_course), a genome-scale metabolic model of an organism or community that the file does not name: 4 reactions and 3 genes.

1. L-Glutamine amidohydrolase, EC 3.5.1.38, 3.5.1.1
   H2O + L-Glutamine => NH3 + L-Glutamate  (cytosol)
   Genes: CP063121_1_473
   KEGG R00256; MetaNetX MNXR100030

2. L-Asparagine amidohydrolase, EC 3.5.1.38, 3.5.1.1
   H2O + L-Asparagine => NH3 + L-Aspartate  (cytosol)
   Genes: CP063121_1_473
   KEGG R00485; MetaNetX MNXR96056

3. L-Aspartate ammonia-lyase, EC 4.3.1.1
   L-Aspartate => NH3 + Fumarate  (cytosol)
   Genes: CP063121_1_1794 or CP063121_1_473 or CP063121_1_914
   KEGG R00490; MetaNetX MNXR96099

4. D-Glutamine amidohydrolase, EC 3.5.1.38, 3.5.1.1
   H2O + D-Glutamine => NH3 + D-Glutamate  (cytosol)
   Genes: CP063121_1_473
   KEGG R01579; MetaNetX MNXR107063

Genes: CP063121_1_473, CP063121_1_1794, CP063121_1_914

Subsystem: L-asparagine degradation I